One subsystem of SRR9275333.asm1 (Gibbons-Lab/2021_microbiome_course_data), a genome-scale metabolic model of an organism or community that the file does not name: 6 reactions and 5 genes.
The model file names no subsystems; reactions are grouped by the subsystem or pathway that their identifiers have in BiGG, VMH, KEGG or MetaCyc, so a group may be only a fragment of its pathway.

reaction | equation | compartment | EC | gene rule | PMID
A6PAG | ATP + D-Galactose → ADP + D-Galactose 6-phosphate + H+ | cytosol | - | k141_69_43 | -
A6PAG2 | ATP + Beta D-Galactose → ADP + D-Galactose 6-phosphate + H+ | cytosol | - | k141_69_43 | -
ABFPT2 | ATP + Beta-D-fructose → ADP + D-Fructose 6-phosphate + H+ | cytosol | - | - | -
D Fructose 1 phosphate D glyceraldehyde 3 phosphate lyase | D-Fructose 1-phosphate ⇌ Dihydroxyacetone phosphate + D-Glyceraldehyde | cytosol | 4.1.2.13 | k141_69_161 | -
Mannose 1 phosphate guanylyltransferase | GTP + H+ + D-Mannose 1-phosphate → GDP-D-mannose + Diphosphate | cytosol | 2.7.7.13 | k141_3_68 or k141_75_69 | -
D sorbitol dehydrogenase  D fructose producing | NAD+ + D-Sorbitol → D-Fructose + H+ + NADH | cytosol | 1.1.1.14, 1.1.1.15 | k141_86_6 | -

Genes: k141_69_43, k141_69_161, k141_3_68, k141_75_69, k141_86_6

Subsystem: Fructose and mannose metabolism